Cardiolipin Biosynthesis CL(10:0/14:0/i-14:0/i-19:0) (SMP0177678, PW179370)

Organism: Homo sapiens
Category: Metabolic

Description
Cardiolipin (CL) is an important component of the inner mitochondrial membrane where it constitutes about 20% of the total lipid composition. It is essential for the optimal function of numerous enzymes that are involved in mitochondrial energy metabolism (Wikipedia). Cardiolipin biosynthesis occurs mainly in the mitochondria, but there also exists an alternative synthesis route for CDP-diacylglycerol that takes place in the endoplasmic reticulum. This second route may supplement this pathway. All membrane-localized enzymes are coloured dark green in the image. First, dihydroxyacetone phosphate (or glycerone phosphate) from glycolysis is used by the cytosolic enzyme glycerol-3-phosphate dehydrogenase [NAD(+)] to synthesize sn-glycerol 3-phosphate. Second, the mitochondrial outer membrane enzyme glycerol-3-phosphate acyltransferase esterifies an acyl-group to the sn-1 position of sn-glycerol 3-phosphate to form 1-acyl-sn-glycerol 3-phosphate (lysophosphatidic acid or LPA). Third, the enzyme 1-acyl-sn-glycerol-3-phosphate acyltransferase converts LPA into phosphatidic acid (PA or 1,2-diacyl-sn-glycerol 3-phosphate) by esterifying an acyl-group to the sn-2 position of the glycerol backbone. PA is then transferred to the inner mitochondrial membrane to continue cardiolipin synthesis. Fourth, magnesium-dependent phosphatidate cytidylyltransferase catalyzes the conversion of PA into CDP-diacylglycerol. Fifth, CDP-diacylglycerol--glycerol-3-phosphate 3-phosphatidyltransferase synthesizes phosphatidylglycerophosphate (PGP). Sixth, phosphatidylglycerophosphatase and protein-tyrosine phosphatase dephosphorylates PGP to form phosphatidylglycerol (PG). Last, cardiolipin synthase catalyzes the synthesis of cardiolipin by transferring a phosphatidyl group from a second CDP-diacylglycerol to PG. It requires a divalent metal cation cofactor.

Reactions among these elements
1. Dihydroxyacetone phosphate + NADH => Glycerol 3-phosphate + NAD; catalyst: Glycerol-3-phosphate dehydrogenase [NAD(+)], cytoplasmic (GPD1)
2. Decanoyl-CoA + Glycerol 3-phosphate => Coenzyme A + LysoPA(10:0/0:0); catalyst: Glycerol-3-phosphate acyltransferase (GPAM), glycerol-3-phosphate acyltransferase
3. LysoPA(10:0/0:0) + Tetradecanoyl-CoA  => Coenzyme A + PA(10:0/14:0); catalyst: 1-Acyl-sn-glycerol-3-phosphate acyltransferase epsilon

Proteins
Glycerol-3-phosphate dehydrogenase [NAD(+)], cytoplasmic (GPD1, P21695); 1-Acyl-sn-glycerol-3-phosphate acyltransferase epsilon (AGPAT5, Q9NUQ2); Phosphatidate cytidylyltransferase 2 (CDS2, O95674); CDP-diacylglycerol--glycerol-3-phosphate 3-phosphatidyltransferase, mitochondrial (PGS1, Q32NB8); Phosphatidylglycerophosphatase and protein-tyrosine phosphatase 1 (PTPMT1, Q8WUK0); Cardiolipin synthase (CRLS1, Q9UJA2); Glycerol-3-phosphate acyltransferase

Genes in the diagram
GPAM

Metabolites
CDP-DG(10:0/14:0); CDP-DG(i-14:0/i-19:0); Coenzyme A; Cytidine monophosphate; Cytidine triphosphate; Decanoyl-CoA; Dihydroxyacetone phosphate; Glycerol 3-phosphate; Hydrogen Ion; LysoPA(10:0/0:0); NAD; NADH; PA(10:0/14:0); PG(16:0/16:0); PGP(10:0/14:0); Phosphate; Pyrophosphate; Tetradecanoyl-CoA ; Water

References
PMID 16678169, PMID 21173190, PMID 22409430, PMID 16460752, PMID 24549054, PMID 7772607, PMID 14702039, PMID 17974005